AGORA 1.03 Acidaminococcus intestini RyC-MR95: Valine, leucine, and isoleucine metabolism
Organism: Acidaminococcus intestini RyC-MR95
25 reactions and 20 genes.

- (R)-2,3-Dihydroxy-3-methylbutanoate → 3-methyl-2-oxobutanoate + H2O in the cytosol. dihydroxy-acid dehydratase (2,3-dihydroxy-3-methylbutanoate) (EC 4.2.1.9), encoded by 568816.8.peg.111 and 568816.8.peg.1546 and 568816.8.peg.2226.
- 3-Carboxy-3-hydroxy-4-methylpentanoate + CoA + H+ ⇌ 3-methyl-2-oxobutanoate + Acetyl-CoA + H2O in the cytosol. 3-methyl-2-oxobutanoate synthase, encoded by 568816.8.peg.2372.
- 3-methyl-2-oxobutanoate + CoA + NAD+ → CO2 + isobutyryl-CoA(4-) + NADH in the cytosol. 2-oxoisovalerate dehydrogenase (acylating; 3-methyl-2-oxobutanoate) (EC 1.2.1.25), no gene assigned.
- 2 isobutyryl-CoA(4-) + O2 → 2 2-Methylprop-2-enoyl-CoA + 2 H2O in the cytosol. acyl-CoA dehydrogenase (Isobutiryl-CoA) (EC 1.3.99.2), encoded by 568816.8.peg.482 or 568816.8.peg.710 or 568816.8.peg.468.
- 2-Oxoglutarate + L-valine ⇌ 3-methyl-2-oxobutanoate + L-glutamate(1-) in the cytosol. Valine Transaminase (EC 2.6.1.42, 2.6.1.6), encoded by 568816.8.peg.223.
- 2-Oxoglutarate + L-isoleucine ⇌ 3-methyl-2-oxopentanoate + L-glutamate(1-) in the cytosol. Isoleucine Transaminase (EC 2.6.1.42), encoded by 568816.8.peg.223.
- 3-methyl-2-oxopentanoate + CoA + NAD+ → 2-methylbutanoyl-CoA(4-) + CO2 + NADH in the cytosol. 2-oxoisovalerate dehydrogenase (acylating; 3-methyl-2-oxopentanoate) (EC 1.2.1, 1.2.1.25), no gene assigned.
- 2 2-methylbutanoyl-CoA(4-) + O2 → 2 2-methylcrotonoyl-CoA(4-) + 2 H2O in the cytosol. (S)-2-methylbutanoyl-CoA:oxygen 2,3-oxidoreductase (EC 1.3.99.2), encoded by 568816.8.peg.482 or 568816.8.peg.710 or 568816.8.peg.468.
- 2-Oxoglutarate + L-leucine ⇌ 4-methyl-2-oxopentanoate + L-glutamate(1-) in the cytosol. Leucine Transaminase (EC 2.6.1.42, 2.6.1.6, 2.6.1.67), encoded by 568816.4.peg.218.
- 4-methyl-2-oxopentanoate + CoA + NAD+ ⇌ CO2 + Isovaleryl-CoA + NADH in the cytosol. 2-oxoisovalerate dehydrogenase (acylating; 4-methyl-2-oxopentaoate) (EC 1.2.1, 1.2.1.25), no gene assigned.
- 3-Carboxy-2-hydroxy-4-methylpentanoate + NAD+ ⇌ 3-Carboxy-4-methyl-2-oxopentanoate + H+ + NADH in the cytosol. 3-isopropylmalate dehydrogenase (EC 1.1.1.85), encoded by 568816.8.peg.1180 and 568816.8.peg.2375.
- 3-Carboxy-4-methyl-2-oxopentanoate + H+ → 4-methyl-2-oxopentanoate + CO2 in the cytosol. 2-Oxo-4-methyl-3-carboxypentanoate decarboxylation (EC 1.1.1.85), no gene assigned.
- 3-Carboxy-2-hydroxy-4-methylpentanoate ⇌ 2-Isopropylmaleate + H2O in the cytosol. 3-isopropylmalate dehydratase (EC 4.2.1.33), encoded by 568816.8.peg.1070 and (568816.8.peg.2373 or 568816.8.peg.2374).
- 2-Isopropylmaleate + H2O ⇌ 3-Carboxy-3-hydroxy-4-methylpentanoate in the cytosol. 2-isopropylmalate hydratase (EC 4.2.1.33), encoded by (568816.8.peg.1070 or 568816.8.peg.2373 or 568816.8.peg.1069) and 568816.8.peg.2374.
- (R)-2,3-Dihydroxy-3-methylbutanoate + NADP+ ⇌ (S)-2-Acetolactate + H+ + NADPH in the cytosol. ketol-acid reductoisomerase (2,3-dihydroxy-3-methylbutanoate) (EC 1.1.1.383, 1.1.1.86), encoded by 568816.8.peg.107.
- (S)-2-Acetolactate + Thiamine diphosphate ⇌ Hydroxy ethyl Thiamin diphosphate + pyruvate in the cytosol. 2-Acetolactate pyruvate-lyase (carboxylating) (EC 2.2.1.6), encoded by 568816.8.peg.105 and 568816.8.peg.106.
- 2-Oxobutanoate + Hydroxy ethyl Thiamin diphosphate ⇌ (S)-2-Aceto-2-hydroxybutanoate + Thiamine diphosphate in the cytosol. (S)-2-Aceto-2-hydroxybutanoate pyruvate-lyase (carboxylating), encoded by 568816.8.peg.105 and 568816.8.peg.106.
- (S)-2-Aceto-2-hydroxybutanoate ⇌ (R)-3-Hydroxy-3-methyl-2-oxopentanoate in the cytosol. (S)-2-Aceto-2-hydroxybutanoate isomerase, encoded by 568816.8.peg.107.
- (R)-2,3-Dihydroxy-3-methylpentanoate + NADP+ ⇌ (R)-3-Hydroxy-3-methyl-2-oxopentanoate + H+ + NADPH in the cytosol. (R)-2,3-Dihydroxy-3-methylpentanoate:NADP+ oxidoreductase, encoded by 568816.8.peg.107.
- (S)-2-Aceto-2-hydroxybutanoate + H+ + NADPH ⇌ (R)-2,3-Dihydroxy-3-methylpentanoate + NADP+ in the cytosol. ketol-acid reductoisomerase (2-Acetolactate) (EC 1.1.1.86), encoded by 568816.8.peg.107.
- (R)-2,3-Dihydroxy-3-methylpentanoate → 3-methyl-2-oxopentanoate + H2O in the cytosol. Dihydroxy-acid dehydratase (2,3-dihydroxy-3-methylpentanoate) (EC 4.2.1.9), encoded by 568816.8.peg.111 and 568816.8.peg.1546 and 568816.8.peg.2226.
- H+ + pyruvate + Thiamine diphosphate → CO2 + Hydroxy ethyl Thiamin diphosphate in the cytosol. pyruvatethiamin diphosphate acetaldehydetransferase, encoded by 568816.8.peg.105 and 568816.8.peg.106.
- (S)-2-Acetolactate ⇌ 2-Oxo-3-hydroxyisovalerate in the cytosol. (S)-2-Acetolactate isomerase, encoded by 568816.8.peg.107.
- (R)-2,3-Dihydroxy-3-methylbutanoate + NADP+ ⇌ 2-Oxo-3-hydroxyisovalerate + H+ + NADPH in the cytosol. ketol-acid reductoisomerase (2,3-dihydroxy-3-methylbutanoate), encoded by 568816.8.peg.107.
- 2-methylacetoacetyl-CoA(4-) + CoA → Acetyl-CoA + Propanoyl-CoA in the cytosol. 2-Methylacetyl-CoA thiolase (EC 2.3.1.16, 2.3.1.9), encoded by 568816.8.peg.709 or 568816.8.peg.437.

Genes: 568816.8.peg.107, 568816.8.peg.2372, 568816.8.peg.105, 568816.8.peg.106, 568816.8.peg.482, 568816.8.peg.710, 568816.8.peg.468, 568816.8.peg.111, 568816.8.peg.1546, 568816.8.peg.2226, 568816.8.peg.223, 568816.8.peg.1180, 568816.8.peg.2375, 568816.8.peg.1070, 568816.8.peg.2373, 568816.8.peg.2374, 568816.8.peg.1069, 568816.4.peg.218, 568816.8.peg.709, 568816.8.peg.437